Lachnobacterium_bovis_C6A12_[LacbovC6A12_FD]-draft (thh32/MiMiC2): formaldehyde assimilation I (serine pathway)
Organism: Lachnobacterium bovis C6A12
5 reactions and 3 genes.

1. 2-phospho-D-glycerate hydro-lyase (phosphoenolpyruvate-forming), EC 4.2.1.11
   2-Phospho-D-glycerate <-> H2O + Phosphoenolpyruvate  (cytosol)
   Genes: scaffold00006_8074_6827

2. 2-Phospho-D-glycerate 2,3-phosphomutase, EC 5.4.2.12
   2-Phospho-D-glycerate <-> 3-Phosphoglycerate  (cytosol)
   Genes: scaffold00010_16298_17836

3. 3-Phospho-D-erythronate hydro-lyase, EC 4.2.1.11
   3-Phospho-D-erythronate <-> H2O + Phosphoenol-4-deoxy-3-tetrulosonate  (cytosol)
   Genes: scaffold00006_8074_6827

4. 5,10-Methylenetetrahydrofolate:glycine hydroxymethyltransferase, EC 2.1.2.1
   H2O + Glycine + 5-10-Methylenetetrahydrofolate <-> L-Serine + Tetrahydrofolate  (cytosol)
   Genes: scaffold00001_1880_768

5. 5,10-methylenetetrahydromethanopterin:glycine hydroxymethyltransferase, EC 2.1.2.1
   L-Serine + H4MPT -> H2O + Glycine + 5,10-Methylenetetrahydromethanopterin  (cytosol)
   Genes: scaffold00001_1880_768

Genes: scaffold00006_8074_6827, scaffold00001_1880_768, scaffold00010_16298_17836